One subsystem of Path2Models BMID000000142045, a genome-scale metabolic model of Acidaminococcus intestini (strain RyC-MR95): 4 reactions and 6 genes.
The model assigns no subsystems; reactions are grouped by the KEGG pathway of their KEGG reaction, so a group may be only a fragment of its pathway. Arrows are two-way because the pipeline did not curate directions.

1. R03898, EC 4.2.1.35
   H2O + citraconate(2-) <-> D-erythro-3-methylmalate(2-)  (intracellular)
   Genes: Acin_2405 or Acin_2406

2. (2R,3S)-3-methylmalate:NAD+ oxidoreductase, EC 1.1.1.85, 1.1.1.n5
   NADH(2-) + CO(2) + 2-oxobutanoate <-> D-erythro-3-methylmalate(2-) + NAD(+)  (intracellular)
   Genes: Acin_2407

3. (R)-2-Methylmalate hydro-lyase, EC 4.2.1.35
   H2O + citraconate(2-) <-> D-citramalate(2-)  (intracellular)
   Genes: Acin_2405 or Acin_2406

4. pyruvate:pyruvate acetaldehydetransferase (decarboxylating), EC 2.2.1.6, 4.1.3.18
   H(+) + 2 pyruvate <-> CO(2) + 2-acetyllactate  (intracellular)
   Genes: Acin_0041 or Acin_0108 or Acin_0109

Genes: Acin_2405, Acin_2406, Acin_2407, Acin_0041, Acin_0108, Acin_0109

Subsystem: C5-Branched dibasic acid metabolism